MLST in Listeria monocytogenes J0161
Subsystem of Listeria monocytogenes J0161 SEED model (ModelSEED/ProjectNotebooks), a genome-scale metabolic model of Listeria monocytogenes J0161. It holds 5 reactions and 5 genes.

reaction | equation | compartment | EC | gene rule | PMID
Acetyl-CoA:orthophosphate acetyltransferase | Phosphate + Acetyl-CoA + H+ <=> CoA + Acetylphosphate | cytosol | 2.3.1.8 | peg.323 | -
ATP:(d)GMP phosphotransferase | ATP + dGMP <=> ADP + dGDP | cytosol | 2.7.4.8 | peg.29 | -
ATP:(d)GMP phosphotransferase | ATP + GMP <=> ADP + GDP | cytosol | 2.7.4.8 | peg.29 | -
D-Glyceraldehyde-3-phosphate ketol-isomerase | Glyceraldehyde3-phosphate <=> Glycerone-phosphate | cytosol | 5.3.1.1 | peg.2658 or peg.2855 | -
ATP:carbamate phosphotransferase | ATP + CO2 + NH3 <=> ADP + H+ + Carbamoylphosphate | cytosol | 2.7.2.2 | peg.2065 | -